Cysteine and methionine metabolism in Parvimonas micra
Subsystem of 33033.16 (emmamglass/ProbioticsAndWomensHealth), a genome-scale metabolic model of Parvimonas micra. It holds 19 reactions and 18 genes.
The model file names no subsystems; reactions are grouped by the subsystem or pathway that their identifiers have in BiGG, VMH, KEGG or MetaCyc, so a group may be only a fragment of its pathway.
The model names genes by KEGG entries, such as pmic:NW74_06590. These are probably homologs, not this organism's own genes.

- L-Serine <=> Dehydroalanine + H2O in the cytosol. L-Serine hydro-lyase (deaminating) (EC 4.3.1.17), encoded by pmic:NW74_06590 or pmic:NW74_06585.
- Mercaptopyruvate + Sulfite <=> Pyruvate + H2S2O3 in the cytosol. 3-Mercaptopyruvate:cyanide sulfurtransferase (EC 2.8.1.2), encoded by got:AXE85_02390 or ipo:Ilyop_2771.
- L-Cystine + H2O <=> Thiocysteine + NH3 + Pyruvate in the cytosol. L-Cystine L-Cysteine-Lyase (Deaminating) (EC 4.4.1.1, 4.4.1.8), encoded by pmic:NW74_04345 or tta:Theth_1508.
- 4-methylthio 2-oxobutyrate + L-Glutamate <=> L-Methionine + 2-Oxoglutarate in the cytosol. 2-keto-4-methylthiobutyrate transamination (EC 2.6.1.5, 2.6.1.57), encoded by mdv:C5Q96_00430.
- H2O + L-Methionine + trdox <=> L-Methionine S-oxide + trdrd in the cytosol. L-methionine:oxidized-thioredoxin S-oxidoreductase (EC 1.8.4.13, 1.8.4.14), encoded by pmic:NW74_07440.
- H2O + ATP + L-Methionine => Phosphate + PPi + S-Adenosyl-L-methionine + H+ in the cytosol. Methionine Adenosyltransferase (EC 2.5.1.6), encoded by pmic:NW74_04350.
- DNA cytosine + S-Adenosyl-L-methionine <=> DNA 5-methylcytosine + S-Adenosyl-homocysteine + H+ in the cytosol. DNA (cytosine-5-)-methyltransferase (EC 2.1.1.37), encoded by aarg:Aargi30884_20100 or echg:FY206_05140 or ank:AnaeK_3948.
- H2O + S-Adenosyl-homocysteine <=> S-Ribosylhomocysteine + Adenine in the cytosol. S-Adenosyl-L-homocysteine homocysteinylribohydrolase (EC 3.2.2.9), encoded by pmic:NW74_00495.
- 5-Methylthioadenosine + H2O <=> 5-Methylthio-D-ribose + Adenine in the cytosol. 5'-methylthioadenosine nucleosidase (EC 3.2.2.16, 3.2.2.9), encoded by pmic:NW74_00495.
- 5-Methyltetrahydrofolate + Homocysteine <=> L-Methionine + Tetrahydrofolate in the cytosol. 5-Methyltetrahydrofolate:L-homocysteine S-methyltransferase (EC 2.1.1.13), no gene assigned.
- H2O + L-Cysteine => H2S + NH3 + Pyruvate + H+ in the cytosol. L-Cysteine Hydrogen-Sulfide-Lyase (Deaminating; Pyruvate-Forming) (EC 4.1.99.1, 4.4.1.1, 4.4.1.28), encoded by pmic:NW74_04345 or tta:Theth_1508.
- H2S + O-Acetyl-L-homoserine => Acetate + Homocysteine in the cytosol. O-Acetyl-L-Homoserine:Hydrogen Sulfide S-(3-Amino-3-Carboxypropyl)Transferase (EC 2.5.1.49, 4.2.99.10), encoded by pmic:NW74_01675.
- 5-Methyltetrahydropteroyltri-L-glutamate + Homocysteine => Tetrahydropteroyltri-L-glutamate + L-Methionine in the cytosol. 5-Methyltetrahydropteroyltriglutamate---Homocysteine S-Methyltransferase (EC 2.1.1.14), encoded by pmic:NW74_05540.
- L-Homoserine + Succinyl-CoA => O-Succinyl-L-homoserine + CoA in the cytosol. Homoserine O-Succinyltransferase (EC 2.3.1.46), encoded by mru:mru_1205 or mol:YLM1_0680.
- H2O + O-Succinyl-L-homoserine => 2-Oxobutyrate + NH3 + Succinate + H+ in the cytosol. METBALT-RXN (EC 2.5.1.48, 4.3.1.-), encoded by lki:LKI_07100.
- L-Cysteine + O-Succinyl-L-homoserine => Succinate + H+ + (2R)-2-azaniumyl-4-{[(2R)-2-azaniumyl-2-carboxylatoethyl]sulfanyl}butanoate in the cytosol. O-Succinylhomoserine (Thiol)-Lyase (EC 2.5.1.48, 4.2.99.9), encoded by lki:LKI_07100.
- (2R)-2-azaniumyl-4-{[(2R)-2-azaniumyl-2-carboxylatoethyl]sulfanyl}butanoate + H2O => Homocysteine + NH3 + Pyruvate in the cytosol. Beta-cystathionase (EC 4.4.1.8), encoded by pmic:NW74_04345 or tta:Theth_1508.
- Acetyl-CoA + L-Homoserine => O-Acetyl-L-homoserine + CoA in the cytosol. Acetyl-CoA:L-homoserine O-acetyltransferase (EC 2.3.1.31), encoded by mru:mru_1205 or mol:YLM1_0680.
- L-Cysteine + O-Acetyl-L-homoserine => Acetate + H+ + Cystathionine in the cytosol. O-Acetyl-L-Homoserine Succinate-Lyase (Adding Cysteine) (EC 2.5.1.48), encoded by lki:LKI_07100.